# Fatty acid degradation - Chryseobacterium sp. Y16C
KEGG pathway chrt00071
Organism: Chryseobacterium sp. Y16C (Prokaryotes > Bacteria > Bacteroidota > Chryseobacterium)
Genes are placed on KEGG's reference pathway by orthology. The organism may not use every step.
Only part of this genome's gene assignments is listed here.
Class: Metabolism > Lipid metabolism

Reactions:
  3-Oxohexanoyl-CoA <=> Butanoyl-CoA + Acetyl-CoA. Acetyl-CoA + Butanoyl-CoA <=> CoA + 3-Oxohexanoyl-CoA (R01177, EC 2.3.1.9). Catalysed by acetyl-CoA C-acetyltransferase: MKS83_03575.
  Acetoacetyl-CoA <=> Acetyl-CoA. 2 Acetyl-CoA <=> CoA + Acetoacetyl-CoA (R00238, EC 2.3.1.9). Catalysed by acetyl-CoA C-acetyltransferase: MKS83_03575.
  Primary alcohol <=> Aldehyde. Primary alcohol + NAD+ <=> Aldehyde + NADH + H+ (R00623, EC 1.1.1.1). Catalysed by alcohol dehydrogenase, propanol-preferring: adhP (MKS83_08075).
  Aldehyde <=> Fatty acid. Aldehyde + NAD+ + H2O <=> Fatty acid + NADH + H+ (R00631, EC 1.2.1.3). Catalysed by aldehyde dehydrogenase (NAD+): MKS83_06635.
